One subsystem of Skeletal Muscle ['T3(81438)'] (ACabbia/tissueModels-distance), a genome-scale metabolic model of an organism or community that the file does not name: 12 reactions and 20 genes.
The model file names no subsystems; reactions are grouped by the subsystem or pathway that their identifiers have in BiGG, VMH, KEGG or MetaCyc, so a group may be only a fragment of its pathway.

1. 5-Hydroxyindoleacetaldehyde:oxygen oxidoreductase, EC 1.2.3.1
   (5-hydroxyindol-3-yl)acetaldehyde + H2O + dioxygen => (5-hydroxyindol-3-yl)acetic acid + hydrogen peroxide + H+  (cytoplasm)
   Genes: HGNC:553

2. 3-hydroxyacyl-CoA dehydrogenase (acetoacetyl-CoA) (mitochondria), EC 1.1.1.35
   acetoacetyl-CoA(4-) + H+ + NADH(2-) <=> (S)-3-hydroxybutanoyl-CoA(4-) + NAD(1-)  (mitochondrion)
   Genes: HGNC:4799 or HGNC:4800 or (HGNC:4801 and HGNC:4803)

3. 3-hydroxyacyl-CoA dehydratase (3-hydroxybutanoyl-CoA) (mitochondria), EC 4.2.1.150, 4.2.1.17, 4.2.1.55
   (S)-3-hydroxybutanoyl-CoA(4-) <=> crotonoyl-CoA(4-) + H2O  (mitochondrion)
   Genes: HGNC:3151 or (HGNC:4801 and HGNC:4803) or HGNC:890

4. 3-hydroxyacyl-CoA dehydrogenase (acetoacetyl-CoA) (peroxisome), EC 1.1.1.35
   acetoacetyl-CoA(4-) + H+ + NADH(2-) <=> (S)-3-hydroxybutanoyl-CoA(4-) + NAD(1-)  (peroxisome)
   Genes: HGNC:3247 or HGNC:5213

5. 3-hydroxyacyl-CoA dehydratase (3-hydroxybutanoyl-CoA) (perioxisome), EC 4.2.1.150, 4.2.1.17, 4.2.1.55
   (S)-3-hydroxybutanoyl-CoA(4-) <=> crotonoyl-CoA(4-) + H2O  (peroxisome)
   Genes: HGNC:3149 or HGNC:3247

6. L-Tryptophan,tetrahydrobiopterin:oxygen oxidoreductase (5-hydroxylating)
   dioxygen + 5,6,7,8-tetrahydrobiopterin + L-tryptophan => 5-hydroxy-L-tryptophan + 4a-hydroxytetrahydrobiopterin  (cytoplasm)
   Genes: HGNC:12008 or HGNC:20692

7. L-Tryptophan:oxygen 2,3-oxidoreductase (decyclizing), EC 1.13.11.11, 1.13.11.52
   dioxygen + L-tryptophan => N-formyl-L-kynurenine  (cytoplasm)
   Genes: HGNC:11708 or HGNC:27269 or HGNC:6059

8. N-Formyl-L-kynurenine amidohydrolase, EC 3.5.1.9
   N-formyl-L-kynurenine + H2O => L-kynurenine + formate + H+  (cytoplasm)
   Genes: HGNC:20910

9. kynureninase, EC 3.7.1.3
   L-kynurenine + H2O => L-alanine + anthranilate + H+  (cytoplasm)
   Genes: HGNC:6469

10. N-Formylanthranilate amidohydrolase Tryptophan metabolism EC:3.5.1.9
   H2O + N-formylanthranilate <=> anthranilate + formate + H+  (cytoplasm)
   Genes: HGNC:20910

11. L-Formylkynurenine hydrolase, EC 3.7.1.3
   N-formyl-L-kynurenine + H2O => L-alanine + H+ + N-formylanthranilate  (cytoplasm)
   Genes: HGNC:6469

12. RE2443
   3-hydroxykynurenine-O-beta-D-glucoside + glutathionate(1-) <=> glutathionyl-3-hydroxykynurenine glucoside + H2O  (mitochondrion)
   Genes: HGNC:16906 or HGNC:4643 or HGNC:7061

Genes: HGNC:553, HGNC:3151, HGNC:4801, HGNC:4803, HGNC:890, HGNC:3149, HGNC:3247, HGNC:20910, HGNC:4799, HGNC:4800, HGNC:5213, HGNC:6469, HGNC:12008, HGNC:20692, HGNC:11708, HGNC:27269, HGNC:6059, HGNC:16906, HGNC:4643, HGNC:7061

Subsystem: Tryptophan metabolism